AGORA2 Streptococcus pneumoniae PCS70012: Propanoate metabolism
Organism: Streptococcus pneumoniae PCS70012
3 reactions and 4 genes.

1. 2-Oxobutanoate formate lyase, EC 2.3.1.54
   2-Oxobutanoate + Coenzyme A → Formate + Propanoyl-CoA  (cytosol)
   Genes: PCS70012_RS10775 or PCS70012_RS09850
   MetaNetX MNXR3938

2. Phosphate acetyltransferase, EC 2.3.1.8
   hydrogenphosphate + Propanoyl-CoA → Coenzyme A + Propanoyl phosphate  (cytosol)
   Genes: PCS70012_RS06885
   MetaNetX MNXR4501

3. Propionate kinase, EC 2.7.2.1
   ADP + Propanoyl phosphate ⇌ ATP + Propionate  (cytosol)
   Genes: PCS70012_RS12860
   MetaNetX MNXR4375

Genes: PCS70012_RS10775, PCS70012_RS09850, PCS70012_RS12860, PCS70012_RS06885